Valine, leucine, and isoleucine metabolism in Haemophilus influenzae F3047
Subsystem of AGORA2 Haemophilus influenzae F3047, a genome-scale metabolic model of Haemophilus influenzae F3047, version 2.01. It holds 24 reactions and 15 genes.
Reactions are grouped by the subsystem they have in other AGORA2 strains.

- (R)-2,3-Dihydroxy-3-methylbutanoate → 3-methyl-2-oxobutanoate + H2O in the cytoplasm. dihydroxy-acid dehydratase (2,3-dihydroxy-3-methylbutanoate) (EC 4.2.1.9), encoded by 935897.3.407.peg.
- 3-Carboxy-3-hydroxy-4-methylpentanoate + CoA + H+ ⇌ 3-methyl-2-oxobutanoate + Acetyl-CoA + H2O in the cytoplasm. 3-methyl-2-oxobutanoate synthase (EC 2.3.3.13, 4.1.3.12), encoded by 935897.3.143.peg.
- 2-Oxoglutarate + L-valine ⇌ 3-methyl-2-oxobutanoate + L-glutamate in the cytoplasm. Valine Transaminase (EC 2.6.1.42, 2.6.1.6), encoded by 935897.3.1832_18.peg.
- 2-Oxoglutarate + L-isoleucine ⇌ 3-methyl-2-oxopentanoate + L-glutamate in the cytoplasm. Isoleucine Transaminase (EC 2.6.1.42), encoded by 935897.3.1832_18.peg.
- 3-methyl-2-oxopentanoate + CoA + NAD+ → 2-methylbutanoyl-CoA(4-) + CO2 + NADH in the cytoplasm. 2-oxoisovalerate dehydrogenase (acylating; 3-methyl-2-oxopentanoate) (EC 1.2.1.25), no gene assigned.
- 2-Oxoglutarate + L-leucine ⇌ 4-methyl-2-oxopentanoate + L-glutamate in the cytoplasm. Leucine Transaminase (EC 2.6.1.42, 2.6.1.6, 2.6.1.67), encoded by 935897.3.1832_18.peg.
- 4-methyl-2-oxopentanoate + CoA + NAD+ ⇌ CO2 + Isovaleryl-CoA + NADH in the cytoplasm. 2-oxoisovalerate dehydrogenase (acylating; 4-methyl-2-oxopentaoate) (EC 1.2.1.25), no gene assigned.
- D-erythro-3-Methylmalate + NAD+ → 2-Oxobutanoate + CO2 + NADH in the cytoplasm. (2R,3S)-3-methylmalate:NAD+ oxidoreductase, encoded by 935897.3.142.peg.
- 2-Oxobutanoate + Hydroxy ethyl Thiamin diphosphate ⇌ (S)-2-Aceto-2-hydroxybutanoate + Thiamine diphosphate in the cytoplasm. (S)-2-Aceto-2-hydroxybutanoate pyruvate-lyase (carboxylating) (EC 2.2.1.6), encoded by 935897.3.1739_7.peg or 935897.3.1740_6.peg.
- (S)-2-Aceto-2-hydroxybutanoate ⇌ (R)-3-Hydroxy-3-methyl-2-oxopentanoate in the cytoplasm. (S)-2-Aceto-2-hydroxybutanoate isomerase (EC 1.1.1.86, 5.4.99.3), encoded by HICON_RS02935.
- (R)-2,3-Dihydroxy-3-methylpentanoate + NADP+ ⇌ (R)-3-Hydroxy-3-methyl-2-oxopentanoate + H+ + NADPH in the cytoplasm. (R)-2,3-Dihydroxy-3-methylpentanoate:NADP+ oxidoreductase (EC 1.1.1.86), encoded by HICON_RS02935.
- (S)-2-Aceto-2-hydroxybutanoate + H+ + NADPH ⇌ (R)-2,3-Dihydroxy-3-methylpentanoate + NADP+ in the cytoplasm. ketol-acid reductoisomerase (2-Acetolactate) (EC 1.1.1.86), encoded by 935897.3.590.peg.
- (R)-2,3-Dihydroxy-3-methylpentanoate → 3-methyl-2-oxopentanoate + H2O in the cytoplasm. Dihydroxy-acid dehydratase (2,3-dihydroxy-3-methylpentanoate) (EC 4.2.1.9), encoded by 935897.3.407.peg.
- H+ + Pyruvate + Thiamine diphosphate → CO2 + Hydroxy ethyl Thiamin diphosphate in the cytoplasm. pyruvatethiamin diphosphate acetaldehydetransferase (EC 2.2.1.6), encoded by (HICON_RS08535 and (HICON_RS01965 or HICON_RS08540)) or HICON_RS06415.
- (S)-2-Acetolactate + Thiamine diphosphate ⇌ Hydroxy ethyl Thiamin diphosphate + Pyruvate in the cytoplasm. 2-Acetolactate pyruvate-lyase (carboxylating) (EC 2.2.1.6), encoded by 935897.3.1739_7.peg or 935897.3.1740_6.peg.
- S-Acetyldihydrolipoamide + Thiamine diphosphate → Hydroxy ethyl Thiamin diphosphate + lipoamide in the cytoplasm. Lipoamide synthase (EC 1.2.4.1), encoded by HICON_RS06415.
- 3-Carboxy-2-hydroxy-4-methylpentanoate + NAD+ ⇌ 3-Carboxy-4-methyl-2-oxopentanoate + H+ + NADH in the cytoplasm. 3-isopropylmalate dehydrogenase (EC 1.1.1.85), encoded by 935897.3.142.peg.
- 3-Carboxy-4-methyl-2-oxopentanoate + H+ → 4-methyl-2-oxopentanoate + CO2 in the cytoplasm. 2-Oxo-4-methyl-3-carboxypentanoate decarboxylation (EC 1.1.1.85), no gene assigned.
- 3-Carboxy-2-hydroxy-4-methylpentanoate ⇌ 2-Isopropylmaleate + H2O in the cytoplasm. 3-isopropylmalate dehydratase (EC 4.2.1.33), encoded by 935897.3.140_16.peg or 935897.3.141_15.peg.
- 2-Isopropylmaleate + H2O ⇌ 3-Carboxy-3-hydroxy-4-methylpentanoate in the cytoplasm. 2-isopropylmalate hydratase (EC 4.2.1.33), encoded by 935897.3.140_16.peg or 935897.3.141_15.peg.
- (R)-2,3-Dihydroxy-3-methylbutanoate + NADP+ ⇌ (S)-2-Acetolactate + H+ + NADPH in the cytoplasm. ketol-acid reductoisomerase (2,3-dihydroxy-3-methylbutanoate) (EC 1.1.1.86), encoded by 935897.3.590.peg.
- (S)-2-Acetolactate ⇌ 2-Oxo-3-hydroxyisovalerate in the cytoplasm. (S)-2-Acetolactate isomerase (EC 5.4.99.3, 1.1.1.86), encoded by 935897.3.590.peg.
- (R)-2,3-Dihydroxy-3-methylbutanoate + NADP+ ⇌ 2-Oxo-3-hydroxyisovalerate + H+ + NADPH in the cytoplasm. ketol-acid reductoisomerase (2,3-dihydroxy-3-methylbutanoate) (EC 1.1.1.86), encoded by 935897.3.590.peg.
- 2-methylacetoacetyl-CoA(4-) + CoA → Acetyl-CoA + Propanoyl-CoA in the cytoplasm. 2-Methylacetyl-CoA thiolase (EC 2.3.1.16), encoded by HICON_RS10025.

Genes: HICON_RS02935, 935897.3.143.peg, 935897.3.1739_7.peg, 935897.3.1740_6.peg, HICON_RS08535, HICON_RS01965, HICON_RS08540, HICON_RS06415, 935897.3.590.peg, 935897.3.407.peg, 935897.3.1832_18.peg, 935897.3.142.peg, 935897.3.140_16.peg, 935897.3.141_15.peg, HICON_RS10025